A KEGG organism pathway
Organism: Ottowia oryzae (Prokaryotes > Bacteria > Betaproteobacteria > Ottowia) (part 2 of 2)
Projected from a reference pathway through KEGG orthologs, so not all of it need apply to this organism.

## Further reactions
Acetyl-CoA <=> Malonyl-CoA. ATP + Acetyl-CoA + HCO3- <=> ADP + Orthophosphate + Malonyl-CoA (R00742, EC 6.4.1.2). Catalysed by acetyl-CoA carboxylase, biotin carboxylase subunit: accC (C6570_06715); acetyl-CoA carboxylase carboxyl transferase subunit alpha: C6570_14670; acetyl-CoA carboxylase carboxyl transferase subunit beta: C6570_13195; acetyl-CoA carboxylase biotin carboxyl carrier protein: C6570_06710.
Acetaldehyde <=> Acetate. Acetaldehyde + NAD+ + H2O <=> Acetate + NADH + H+ (R00710, EC 1.2.1.3). Catalysed by aldehyde dehydrogenase (NAD+): C6570_08105, C6570_14440.
Acetate <=> Acetyl-CoA. ATP + Acetate + CoA <=> AMP + Diphosphate + Acetyl-CoA (R00235, EC 6.2.1.1). Catalysed by acetyl-CoA synthetase: acs (C6570_08935), C6570_13255.
Propanoyl-CoA + Acetyl-CoA <=> 2-Methylacetoacetyl-CoA. Propanoyl-CoA + Acetyl-CoA <=> CoA + 2-Methylacetoacetyl-CoA (R00927, EC 2.3.1.16). Catalysed by acetyl-CoA acyltransferase: C6570_11830, C6570_00685.
Acetaldehyde <=> Acetate. Acetaldehyde + NADP+ + H2O <=> Acetate + NADPH + H+ (R00711, EC 1.2.1.-). Catalysed by aldehyde dehydrogenase: C6570_02360.
Malonyl-CoA <=> Dodecanoyl-[acyl-carrier protein]. Malonyl-CoA + Acetyl-CoA <=> Dodecanoyl-[acyl-carrier protein] (R11671). Catalysed by 3-oxoacyl-[acyl-carrier protein] reductase: C6570_04245, C6570_12180, fabG (C6570_13350), C6570_13890, C6570_14455; enoyl-[acyl-carrier protein] reductase I: C6570_12240; [acyl-carrier-protein] S-malonyltransferase: fabD.
4-Hydroxybenzoyl-CoA <=> 4-Hydroxybenzoate. 4-Hydroxybenzoyl-CoA + H2O <=> 4-Hydroxybenzoate + CoA (R01301, EC 3.1.2.23). Catalysed by 4-hydroxybenzoyl-CoA thioesterase: C6570_11150.
Pyruvate <=> Phosphoenolpyruvate. ATP + Pyruvate + H2O <=> AMP + Phosphoenolpyruvate + Orthophosphate (R00199, EC 2.7.9.2). Catalysed by pyruvate, water dikinase: C6570_14595.
Pyruvate <=> Phosphoenolpyruvate. ATP + Pyruvate <=> ADP + Phosphoenolpyruvate (R00200, EC 2.7.1.40). Catalysed by pyruvate kinase: pyk (C6570_04565).
Pyruvate <=> Acetyl-CoA. Pyruvate + CoA + NAD+ <=> Acetyl-CoA + CO2 + NADH + H+ (R00209, EC 1.2.1.104). Catalysed by pyruvate dehydrogenase E1 component: aceE (C6570_11190); dihydrolipoyl dehydrogenase: lpdA; pyruvate dehydrogenase E2 component (dihydrolipoyllysine-residue acetyltransferase): aceF (C6570_11195).
Oxaloacetate <=> Phosphoenolpyruvate. GTP + Oxaloacetate <=> GDP + Phosphoenolpyruvate + CO2 (R00431, EC 4.1.1.32). Catalysed by phosphoenolpyruvate carboxykinase (GTP): C6570_03980.
Oxaloacetate <=> Phosphoenolpyruvate. ITP + Oxaloacetate <=> IDP + Phosphoenolpyruvate + CO2 (R00726, EC 4.1.1.32). Catalysed by phosphoenolpyruvate carboxykinase (GTP): C6570_03980.
(S)-4-Hydroxymandelate <=> 4-Hydroxyphenylglyoxylate. (S)-4-Hydroxymandelate + Oxygen <=> 4-Hydroxyphenylglyoxylate + Hydrogen peroxide (R06633, EC 1.1.3.46). Catalysed by 4-hydroxymandelate oxidase: C6570_07945.
L-Tyrosine <=> 3-(4-Hydroxyphenyl)pyruvate. L-Tyrosine + 2-Oxoglutarate <=> 3-(4-Hydroxyphenyl)pyruvate + L-Glutamate (R00734, EC 2.6.1.57, 2.6.1.9). Catalysed by histidinol-phosphate aminotransferase: C6570_06890, C6570_09720, C6570_17670; aromatic-amino-acid transaminase: C6570_13655.
Dimethylallyl diphosphate <=> tRNA containing 6-isopentenyladenosine. Dimethylallyl diphosphate + tRNA adenine <=> Diphosphate + tRNA containing 6-isopentenyladenosine (R01122, EC 2.5.1.75). Catalysed by tRNA dimethylallyltransferase: C6570_07360.
Dimethylallyl diphosphate <=> 1-Hydroxy-2-methyl-2-butenyl 4-diphosphate. Dimethylallyl diphosphate + 2 Oxidized ferredoxin + H2O <=> 1-Hydroxy-2-methyl-2-butenyl 4-diphosphate + 2 Reduced ferredoxin + 2 H+ (R08210, EC 1.17.7.4). Catalysed by 4-hydroxy-3-methylbut-2-en-1-yl diphosphate reductase: C6570_08130.
2,3-Dihydroxybenzoate <=> Enterochelin. 6 ATP + 3 2,3-Dihydroxybenzoate + 3 L-Serine <=> Enterochelin + 6 AMP + 6 Diphosphate (R07644, EC 6.3.2.14). Catalysed by 2,3-dihydroxybenzoate---[aryl-carrier protein] ligase: entE (C6570_00620); L-serine---[L-seryl-carrier protein] ligase: C6570_00630.
Diacetyl <=> (S)-Acetoin. Diacetyl + NADH + H+ <=> (S)-Acetoin + NAD+ (R09078, EC 1.1.1.304). Catalysed by meso-butanediol dehydrogenase / (S,S)-butanediol dehydrogenase / diacetyl reductase: C6570_15240.
L-Valine <=> 3-Methyl-2-oxobutanoic acid. L-Valine + Pyruvate <=> 3-Methyl-2-oxobutanoic acid + L-Alanine (R01215, EC 2.6.1.66). Catalysed by alanine-synthesizing transaminase: C6570_08530.
2-Oxoglutarate <=> Succinyl-CoA. 2-Oxoglutarate + CoA + NAD+ <=> Succinyl-CoA + CO2 + NADH + H+ (R08549, EC 1.2.1.105). Catalysed by 2-oxoglutarate dehydrogenase E1 component: sucA (C6570_13535); dihydrolipoyl dehydrogenase: lpdA; 2-oxoglutarate dehydrogenase E2 component (dihydrolipoamide succinyltransferase): C6570_13530.
L-Glutamate <=> 2-Oxoglutarate. 2 L-Glutamate + NADP+ <=> L-Glutamine + 2-Oxoglutarate + NADPH + H+ (R00114, EC 1.4.1.13). Catalysed by glutamate synthase (NADPH) large chain: C6570_17765; glutamate synthase (NADPH) small chain: gltD (C6570_17755).
L-Glutamate <=> L-Glutamyl 5-phosphate. ATP + L-Glutamate <=> ADP + L-Glutamyl 5-phosphate (R00239, EC 2.7.2.11). Catalysed by glutamate 5-kinase: C6570_17290.
L-Glutamate <=> N-Acetyl-L-glutamate. Acetyl-CoA + L-Glutamate <=> CoA + N-Acetyl-L-glutamate (R00259, EC 2.3.1.1). Catalysed by glutamate N-acetyltransferase / amino-acid N-acetyltransferase: argJ (C6570_17535); amino-acid N-acetyltransferase: C6570_11420.
N-Acetyl-L-glutamate <=> N-Acetyl-L-glutamate 5-phosphate. ATP + N-Acetyl-L-glutamate <=> ADP + N-Acetyl-L-glutamate 5-phosphate (R02649, EC 2.7.2.8). Catalysed by acetylglutamate kinase: argB (C6570_00715).
Uroporphyrinogen I <=> Coproporphyrinogen I. Uroporphyrinogen I <=> Coproporphyrinogen I + 4 CO2 (R04972, EC 4.1.1.37). Catalysed by uroporphyrinogen decarboxylase: C6570_06010.
Heme <=> Heme O. Heme + H2O + trans,trans-Farnesyl diphosphate <=> Heme O + Diphosphate (R07411, EC 2.5.1.141). Catalysed by heme o synthase: C6570_06465.
Heme O <=> Heme A. Heme O + H2O + 2 Acceptor <=> Heme A + 2 Reduced acceptor (R07412, EC 1.17.99.9). Catalysed by heme a synthase: C6570_06460.
Heme <=> Biliverdin-IX-delta. Heme + 3 Reduced acceptor + 3 Oxygen <=> Biliverdin-IX-delta + CO + Fe2+ + 3 Acceptor + 3 H2O (R11816, EC 1.14.99.58). Catalysed by heme oxygenase (biliverdin-IX-beta and delta-forming): C6570_10135.
3-Phospho-D-glycerate <=> 3-Phospho-D-glyceroyl phosphate. ATP + 3-Phospho-D-glycerate <=> ADP + 3-Phospho-D-glyceroyl phosphate (R01512, EC 2.7.2.3). Catalysed by phosphoglycerate kinase: pgk (C6570_04555).
3-Phospho-D-glycerate <=> 3-Phosphonooxypyruvate. 3-Phospho-D-glycerate + NAD+ <=> 3-Phosphonooxypyruvate + NADH + H+ (R01513, EC 1.1.1.95). Catalysed by D-3-phosphoglycerate dehydrogenase / 2-oxoglutarate reductase: C6570_16210, C6570_16770.
L-Serine <=> Pyruvate. L-Serine <=> Pyruvate + Ammonia (R00220, EC 4.3.1.17, 4.3.1.19). Catalysed by L-serine dehydratase: C6570_07735; threonine dehydratase: C6570_02710, C6570_03865, ilvA (C6570_06990).
L-Serine <=> O-Phospho-L-serine. O-Phospho-L-serine + H2O <=> L-Serine + Orthophosphate (R00582, EC 3.1.3.3). Catalysed by phosphoserine phosphatase: serB (C6570_07670).
O-Phospho-L-serine <=> 3-Phosphonooxypyruvate. O-Phospho-L-serine + 2-Oxoglutarate <=> 3-Phosphonooxypyruvate + L-Glutamate (R04173, EC 2.6.1.52). Catalysed by phosphoserine aminotransferase: C6570_04610.
L-Cystathionine <=> L-Homocysteine. L-Cystathionine + H2O <=> L-Homocysteine + Ammonia + Pyruvate (R01286, EC 4.4.1.13). Catalysed by cysteine-S-conjugate beta-lyase: C6570_15940.
L-Homocysteine <=> L-Methionine. 5-Methyltetrahydrofolate + L-Homocysteine <=> Tetrahydrofolate + L-Methionine (R00946, EC 2.1.1.13). Catalysed by 5-methyltetrahydrofolate--homocysteine methyltransferase: C6570_02875, C6570_03920.
2-(2'-Methylthio)ethylmalic acid <=> 3-(2'-Methylthio)ethylmalic acid (R08620, EC 4.2.1.170). Catalysed by 3-isopropylmalate/(R)-2-methylmalate dehydratase large subunit: leuC.
2-Oxo-5-methylthiopentanoic acid <=> Homomethionine. 2-Oxo-5-methylthiopentanoic acid + L-Amino acid <=> Homomethionine + 2-Oxo acid (R08622, EC 2.6.1.-). Catalysed by branched-chain amino acid aminotransferase: C6570_02020.
L-Homocysteine <=> L-Methionine. 5-Methyltetrahydropteroyltri-L-glutamate + L-Homocysteine <=> Tetrahydropteroyltri-L-glutamate + L-Methionine (R04405, EC 2.1.1.14). Catalysed by 5-methyltetrahydropteroyltriglutamate--homocysteine methyltransferase: C6570_06375, C6570_10025.
D-Glycerate <=> 2-Phospho-D-glycerate. D-Glycerate + ATP <=> 2-Phospho-D-glycerate + ADP (R08572, EC 2.7.1.165). Catalysed by glycerate 2-kinase: C6570_08270.
2-Phospho-D-glycerate <=> Phosphoenolpyruvate. 2-Phospho-D-glycerate <=> Phosphoenolpyruvate + H2O (R00658, EC 4.2.1.11). Catalysed by enolase 1/2/3: C6570_12520.
2-Phospho-D-glycerate <=> 3-Phospho-D-glycerate (R01518, EC 5.4.2.11). Catalysed by 2,3-bisphosphoglycerate-dependent phosphoglycerate mutase: C6570_16630; 2,3-bisphosphoglycerate-dependent phosphoglycerate mutase: C6570_00080.
Ammonia <=> L-Glutamine. L-Glutamine + H2O <=> L-Glutamate + Ammonia (R00256, EC 3.5.1.2, 3.5.1.38, 6.3.5.5). Catalysed by glutaminase: C6570_10415; carbamoyl-phosphate synthase large subunit: carB; carbamoyl-phosphate synthase small subunit: C6570_13990; glutamin-(asparagin-)ase: C6570_11915, C6570_15760.
L-Proline <=> (S)-1-Pyrroline-5-carboxylate. L-Proline + NAD+ <=> (S)-1-Pyrroline-5-carboxylate + NADH + H+ (R01248, EC 1.5.1.2). Catalysed by pyrroline-5-carboxylate reductase: C6570_05860.
L-Proline <=> (S)-1-Pyrroline-5-carboxylate. L-Proline + NADP+ <=> (S)-1-Pyrroline-5-carboxylate + NADPH + H+ (R01251, EC 1.5.1.2). Catalysed by pyrroline-5-carboxylate reductase: C6570_05860.
L-Proline <=> (S)-1-Pyrroline-5-carboxylate. L-Proline + Quinone <=> (S)-1-Pyrroline-5-carboxylate + Hydroquinone (R01253, EC 1.5.5.2). Catalysed by RHH-type transcriptional regulator, proline utilization regulon repressor / proline dehydrogenase / delta 1-pyrroline-5-carboxylate dehydrogenase: putA (C6570_03405).
ATP + Glycerol <=> ADP + sn-Glycerol 3-phosphate (R00847, EC 2.7.1.30). Catalysed by glycerol kinase: glpK (C6570_05875).
Links D-Glyceraldehyde and D-Glycerate. D-Glyceraldehyde + NAD+ + H2O <=> D-Glycerate + NADH + H+ (R01752, EC 1.2.1.3). Catalysed by aldehyde dehydrogenase (NAD+): C6570_08105, C6570_14440.
CDP-diacylglycerol <=> Phosphatidylserine. CDP-diacylglycerol + L-Serine <=> CMP + Phosphatidylserine (R01800, EC 2.7.8.8). Catalysed by CDP-diacylglycerol---serine O-phosphatidyltransferase: pssA (C6570_05110), pssA (C6570_10320).
Phosphatidylserine <=> Phosphatidylethanolamine. Phosphatidylserine <=> Phosphatidylethanolamine + CO2 (R02055, EC 4.1.1.65). Catalysed by phosphatidylserine decarboxylase: psd (C6570_05205).
Phosphatidate <=> CDP-diacylglycerol. CTP + Phosphatidate <=> Diphosphate + CDP-diacylglycerol (R01799, EC 2.7.7.41). Catalysed by phosphatidate cytidylyltransferase: C6570_14050.
Phosphatidate <=> 1-Acyl-sn-glycerol 3-phosphate. Phosphatidate + CoA <=> 1-Acyl-sn-glycerol 3-phosphate + Acyl-CoA (R02241, EC 2.3.1.51). Catalysed by 1-acyl-sn-glycerol-3-phosphate acyltransferase: C6570_04230, C6570_06900.
1,2-Diacyl-sn-glycerol <=> Phosphatidate. ATP + 1,2-Diacyl-sn-glycerol <=> ADP + Phosphatidate (R02240, EC 2.7.1.107). Catalysed by diacylglycerol kinase (ATP): C6570_10280.
Phosphatidylcholine <=> (9Z,12Z,15Z)-Octadecatrienoic acid. Phosphatidylcholine + H2O <=> 1-Acyl-sn-glycero-3-phosphocholine + (9Z,12Z,15Z)-Octadecatrienoic acid (R07859, EC 3.1.1.4). Catalysed by phospholipase A1/A2: C6570_03900.
Phosphatidylcholine <=> (9Z,12Z,15Z)-Octadecatrienoic acid. Phosphatidylcholine + H2O <=> 2-Acyl-sn-glycero-3-phosphocholine + (9Z,12Z,15Z)-Octadecatrienoic acid (R07860, EC 3.1.1.32). Catalysed by phospholipase A1/A2: C6570_03900.
Phosphatidylethanolamine <=> Phosphatidyl-N-methylethanolamine. S-Adenosyl-L-methionine + Phosphatidylethanolamine <=> S-Adenosyl-L-homocysteine + Phosphatidyl-N-methylethanolamine (R02056, EC 2.1.1.17). Catalysed by phosphatidylethanolamine/phosphatidyl-N-methylethanolamine N-methyltransferase: C6570_03005.
Phosphatidyl-N-methylethanolamine <=> Phosphatidyl-N-dimethylethanolamine. S-Adenosyl-L-methionine + Phosphatidyl-N-methylethanolamine <=> S-Adenosyl-L-homocysteine + Phosphatidyl-N-dimethylethanolamine (R03424, EC 2.1.1.71). Catalysed by phosphatidylethanolamine/phosphatidyl-N-methylethanolamine N-methyltransferase: C6570_03005.
Phosphatidyl-N-dimethylethanolamine <=> Phosphatidylcholine. S-Adenosyl-L-methionine + Phosphatidyl-N-dimethylethanolamine <=> S-Adenosyl-L-homocysteine + Phosphatidylcholine (R01320, EC 2.1.1.71). Catalysed by phosphatidylethanolamine/phosphatidyl-N-methylethanolamine N-methyltransferase: C6570_03005.
ADP <=> ATP. ATP + NDP <=> ADP + Nucleoside triphosphate (R00331, EC 2.7.4.6). Catalysed by nucleoside-diphosphate kinase: C6570_13475.
L-Glutamate 5-semialdehyde <=> L-Glutamyl 5-phosphate. L-Glutamate 5-semialdehyde + Orthophosphate + NADP+ <=> L-Glutamyl 5-phosphate + NADPH + H+ (R03313, EC 1.2.1.41). Catalysed by glutamate-5-semialdehyde dehydrogenase: C6570_04770.
N-Acetyl-L-glutamate 5-semialdehyde <=> N-Acetyl-L-glutamate 5-phosphate. N-Acetyl-L-glutamate 5-semialdehyde + Orthophosphate + NADP+ <=> N-Acetyl-L-glutamate 5-phosphate + NADPH + H+ (R03443, EC 1.2.1.38). Catalysed by N-acetyl-gamma-glutamyl-phosphate reductase: argC (C6570_03695).
S-Adenosylmethioninamine + Putrescine <=> Spermidine. S-Adenosylmethioninamine + Putrescine <=> 5'-Methylthioadenosine + Spermidine (R01920, EC 2.5.1.16). Catalysed by spermidine synthase: C6570_03565.
sn-Glycerol 3-phosphate <=> Glycerone phosphate. sn-Glycerol 3-phosphate + NAD+ <=> Glycerone phosphate + NADH + H+ (R00842, EC 1.1.1.94). Catalysed by glycerol-3-phosphate dehydrogenase (NAD(P)+): C6570_16610.
sn-Glycerol 3-phosphate <=> Glycerone phosphate. sn-Glycerol 3-phosphate + NADP+ <=> Glycerone phosphate + NADPH + H+ (R00844, EC 1.1.1.94). Catalysed by glycerol-3-phosphate dehydrogenase (NAD(P)+): C6570_16610.
sn-Glycerol 3-phosphate <=> Glycerone phosphate. sn-Glycerol 3-phosphate + FAD <=> Glycerone phosphate + FADH2 (R00848, EC 1.1.5.3). Catalysed by glycerol-3-phosphate dehydrogenase: C6570_05885.
sn-Glycerol 3-phosphate <=> 1-Acyl-sn-glycerol 3-phosphate. Acyl phosphate + sn-Glycerol 3-phosphate <=> 1-Acyl-sn-glycerol 3-phosphate + Orthophosphate (R12241, EC 2.3.1.275). Catalysed by acyl phosphate:glycerol-3-phosphate acyltransferase: C6570_09220.
D-Ribulose 5-phosphate <=> D-Xylulose 5-phosphate (R01529, EC 5.1.3.1). Catalysed by ribulose-phosphate 3-epimerase: rpe (C6570_01710).
2-Polyprenyl-6-methoxy-1,4-benzoquinone <=> 2-Polyprenyl-3-methyl-6-methoxy-1,4-benzoquinone. 2-Polyprenyl-6-methoxy-1,4-benzoquinone + S-Adenosyl-L-methionine <=> 2-Polyprenyl-3-methyl-6-methoxy-1,4-benzoquinone + S-Adenosyl-L-homocysteine (R08774). Catalysed by demethylmenaquinone methyltransferase / 2-methoxy-6-polyprenyl-1,4-benzoquinol methylase: C6570_14420, C6570_16750.
2-Polyprenyl-3-methyl-6-methoxy-1,4-benzoquinone <=> 2-Polyprenyl-3-methyl-5-hydroxy-6-methoxy-1,4-benzoquinone. 2-Polyprenyl-3-methyl-6-methoxy-1,4-benzoquinone + Reduced acceptor + Oxygen <=> 2-Polyprenyl-3-methyl-5-hydroxy-6-methoxy-1,4-benzoquinone + Acceptor + H2O (R08775, EC 1.14.13.-). Catalysed by 3-demethoxyubiquinol 3-hydroxylase: C6570_07000.
D-Fructose 1,6-bisphosphate <=> Glycerone phosphate + D-Glyceraldehyde 3-phosphate (R01068, EC 4.1.2.13). Catalysed by fructose-bisphosphate aldolase, class I: C6570_04590.
D-Glyceraldehyde 3-phosphate <=> Glycerone phosphate (R01015, EC 5.3.1.1). Catalysed by triosephosphate isomerase (TIM): C6570_09525.
D-Glyceraldehyde 3-phosphate <=> 3-Phospho-D-glyceroyl phosphate. D-Glyceraldehyde 3-phosphate + Orthophosphate + NAD+ <=> 3-Phospho-D-glyceroyl phosphate + NADH + H+ (R01061, EC 1.2.1.12). Catalysed by glyceraldehyde 3-phosphate dehydrogenase (phosphorylating): gap (C6570_03790).
D-Glyceraldehyde 3-phosphate + D-Fructose 6-phosphate <=> D-Erythrose 4-phosphate + D-Xylulose 5-phosphate. D-Fructose 6-phosphate + D-Glyceraldehyde 3-phosphate <=> D-Erythrose 4-phosphate + D-Xylulose 5-phosphate (R01067, EC 2.2.1.1). Catalysed by transketolase: tkt (C6570_03795).
D-Glyceraldehyde 3-phosphate + Sedoheptulose 7-phosphate <=> D-Xylulose 5-phosphate + D-Ribose 5-phosphate. Sedoheptulose 7-phosphate + D-Glyceraldehyde 3-phosphate <=> D-Ribose 5-phosphate + D-Xylulose 5-phosphate (R01641, EC 2.2.1.1). Catalysed by transketolase: tkt.
D-Ribose 5-phosphate <=> 5-Phospho-alpha-D-ribose 1-diphosphate. ATP + D-Ribose 5-phosphate <=> AMP + 5-Phospho-alpha-D-ribose 1-diphosphate (R01049, EC 2.7.6.1). Catalysed by ribose-phosphate pyrophosphokinase: C6570_15075.
D-Ribose 5-phosphate <=> D-Ribulose 5-phosphate (R01056, EC 5.3.1.6). Catalysed by ribose 5-phosphate isomerase A: C6570_12285.
D-Glyceraldehyde 3-phosphate + Sedoheptulose 7-phosphate <=> D-Erythrose 4-phosphate + D-Fructose 6-phosphate. Sedoheptulose 7-phosphate + D-Glyceraldehyde 3-phosphate <=> D-Erythrose 4-phosphate + D-Fructose 6-phosphate (R08575, EC 2.2.1.2). Catalysed by transaldolase: tal (C6570_07140).
D-Fructose 6-phosphate <=> D-Fructose 1,6-bisphosphate. D-Fructose 1,6-bisphosphate + H2O <=> D-Fructose 6-phosphate + Orthophosphate (R00762, EC 3.1.3.11). Catalysed by fructose-1,6-bisphosphatase I: C6570_09180.
L-2-Aminoadipate <=> 2-Oxoadipate. L-2-Aminoadipate + 2-Oxoglutarate <=> 2-Oxoadipate + L-Glutamate (R01939, EC 2.6.1.39). Catalysed by 2-aminoadipate transaminase: C6570_02750, C6570_10725.
2-Oxoadipate <=> Glutaryl-CoA. 2-Oxoadipate + CoA + NAD+ <=> Glutaryl-CoA + CO2 + NADH + H+ (R01933, EC 1.2.1.-). Catalysed by dihydrolipoyl dehydrogenase: lpdA; 2-oxoglutarate dehydrogenase E2 component (dihydrolipoamide succinyltransferase): C6570_13530.
Glutaryl-CoA <=> Crotonoyl-CoA. Glutaryl-CoA + Electron-transferring flavoprotein <=> Crotonoyl-CoA + Reduced electron-transferring flavoprotein + CO2 (R02488, EC 1.3.8.6). Catalysed by glutaryl-CoA dehydrogenase: C6570_13845.
Indole <=> L-Tryptophan. L-Serine + Indole <=> L-Tryptophan + H2O (R00674, EC 4.2.1.20). Catalysed by tryptophan synthase alpha chain: C6570_13190; tryptophan synthase beta chain: trpB; tryptophan synthase beta chain: C6570_07655.
S-Adenosyl-L-methionine <=> S-Adenosylmethioninamine. S-Adenosyl-L-methionine + H+ <=> S-Adenosylmethioninamine + CO2 (R00178, EC 4.1.1.50). Catalysed by S-adenosylmethionine decarboxylase: speD (C6570_02230).
L-Arginine <=> Urea + L-Ornithine. L-Arginine + H2O <=> L-Ornithine + Urea (R00551, EC 3.5.3.1). Catalysed by arginase: rocF (C6570_03380).
L-Arginine <=> Agmatine. L-Arginine <=> Agmatine + CO2 (R00566, EC 4.1.1.19). Catalysed by arginine decarboxylase: C6570_12255.
Propanoyl-CoA <=> (S)-Methylmalonyl-CoA. ATP + Propanoyl-CoA + HCO3- <=> ADP + Orthophosphate + (S)-Methylmalonyl-CoA (R01859, EC 6.4.1.3). Catalysed by propionyl-CoA carboxylase alpha subunit: accC (C6570_09925); propionyl-CoA carboxylase beta subunit: C6570_09915.
Prephenate <=> 3-(4-Hydroxyphenyl)pyruvate. Prephenate + NAD+ <=> 3-(4-Hydroxyphenyl)pyruvate + CO2 + NADH + H+ (R01728, EC 1.3.1.12). Catalysed by prephenate dehydrogenase: C6570_07895.
Isocitrate <=> Oxalosuccinate. Isocitrate + NADP+ <=> Oxalosuccinate + NADPH + H+ (R01899, EC 1.1.1.42). Catalysed by isocitrate dehydrogenase: C6570_16105, C6570_16135.
Oxalosuccinate <=> 2-Oxoglutarate. Oxalosuccinate <=> 2-Oxoglutarate + CO2 (R00268, EC 1.1.1.42). Catalysed by isocitrate dehydrogenase: C6570_16105, C6570_16135.
(S)-Malate <=> Fumarate. (S)-Malate <=> Fumarate + H2O (R01082, EC 4.2.1.2). Catalysed by fumarate hydratase, class I: C6570_08905; fumarate hydratase, class II: fumC (C6570_08915).
alpha-D-Glucose 6-phosphate <=> beta-D-Glucose 6-phosphate (R02739, EC 5.3.1.9). Catalysed by glucose-6-phosphate isomerase: C6570_07145.
alpha-D-Glucose 6-phosphate <=> beta-D-Fructose 6-phosphate (R02740, EC 5.3.1.9). Catalysed by glucose-6-phosphate isomerase: C6570_07145.
alpha-D-Glucose 6-phosphate <=> D-Fructose 6-phosphate (R13199, EC 5.3.1.9). Catalysed by glucose-6-phosphate isomerase: C6570_07145.
D-Glucono-1,5-lactone <=> D-Gluconic acid. D-Glucono-1,5-lactone + H2O <=> D-Gluconic acid (R01519, EC 3.1.1.17). Catalysed by gluconolactonase: C6570_04065.
D-Glucose 6-phosphate <=> D-Fructose 6-phosphate (R00771, EC 5.3.1.9). Catalysed by glucose-6-phosphate isomerase: C6570_07145.
1D-myo-Inositol 3-phosphate <=> myo-Inositol. 1D-myo-Inositol 3-phosphate + H2O <=> myo-Inositol + Orthophosphate (R01187, EC 3.1.3.25). Catalysed by myo-inositol-1(or 4)-monophosphatase: C6570_07345.
L-Homoserine <=> O-Succinyl-L-homoserine. Succinyl-CoA + L-Homoserine <=> CoA + O-Succinyl-L-homoserine (R01777, EC 2.3.1.46). Catalysed by homoserine O-acetyltransferase/O-succinyltransferase: C6570_04390.
Succinate <=> Succinyl-CoA. ATP + Succinate + CoA <=> ADP + Orthophosphate + Succinyl-CoA (R00405, EC 6.2.1.5). Catalysed by succinyl-CoA synthetase alpha subunit: C6570_03705; succinyl-CoA synthetase beta subunit: C6570_03700.
Succinate <=> Fumarate. Quinone + Succinate <=> Hydroquinone + Fumarate (R02164, EC 1.3.5.1). Catalysed by succinate dehydrogenase flavoprotein subunit: C6570_08465; succinate dehydrogenase iron-sulfur subunit: sdhB (C6570_08460); succinate dehydrogenase cytochrome b subunit: sdhC (C6570_08475); succinate dehydrogenase membrane anchor subunit: sdhD (C6570_08470).
Succinate <=> Succinyl-CoA. Succinyl-CoA + Acetate <=> Acetyl-CoA + Succinate (R10343, EC 2.8.3.18). Catalysed by succinyl-CoA:acetate CoA-transferase: C6570_00580.
L-Threonine <=> Glycine. L-Threonine <=> Glycine + Acetaldehyde (R00751, EC 4.1.2.48). Catalysed by threonine aldolase: C6570_01650.
L-Threonine <=> 2-Oxobutanoate. L-Threonine <=> 2-Oxobutanoate + Ammonia (R00996, EC 4.3.1.19). Catalysed by threonine dehydratase: C6570_02710, C6570_03865, ilvA.
beta-Citronellol <=> (R)-(+)-Citronellal. beta-Citronellol + NAD+ <=> (R)-(+)-Citronellal + NADH + H+ (R10125, EC 1.1.1.-). Catalysed by citronellol/citronellal dehydrogenase: C6570_01070.
Fe-coproporphyrin III <=> Coproporphyrin III. Fe-coproporphyrin III + 2 H+ <=> Coproporphyrin III + Fe2+ (R11329, EC 4.99.1.9). Catalysed by protoporphyrin/coproporphyrin ferrochelatase: C6570_14805.
Aminofructose 6-phosphate <=> Iminoerythrose 4-phosphate. Aminofructose 6-phosphate + D-Ribose 5-phosphate <=> Iminoerythrose 4-phosphate + Sedoheptulose 7-phosphate (R06590, EC 2.2.1.1). Catalysed by transketolase: tkt.
AMP <=> ADP. ATP + AMP <=> 2 ADP (R00127, EC 2.7.4.3). Catalysed by adenylate kinase: C6570_16200.
IMP <=> 1-(5'-Phosphoribosyl)-5-formamido-4-imidazolecarboxamide. IMP + H2O <=> 1-(5'-Phosphoribosyl)-5-formamido-4-imidazolecarboxamide (R01127, EC 3.5.4.10). Catalysed by phosphoribosylaminoimidazolecarboxamide formyltransferase / IMP cyclohydrolase: purH (C6570_06820).
IMP <=> Xanthosine 5'-phosphate. IMP + NAD+ + H2O <=> Xanthosine 5'-phosphate + NADH + H+ (R01130, EC 1.1.1.205). Catalysed by IMP dehydrogenase: C6570_12060.
Xanthosine 5'-phosphate <=> Xanthosine. Xanthosine 5'-phosphate + H2O <=> Xanthosine + Orthophosphate (R02719, EC 3.1.3.5). Catalysed by 5'-nucleotidase: C6570_07620; 5'/3'-nucleotidase: C6570_12410; 5'-nucleotidase / UDP-sugar diphosphatase: C6570_07135.
Xanthosine <=> Xanthine. Xanthosine + Orthophosphate <=> Xanthine + alpha-D-Ribose 1-phosphate (R02297, EC 2.4.2.1). Catalysed by purine/pyrimidine-nucleoside phosphorylase: C6570_09275.
L-Asparagine <=> L-Aspartate. L-Asparagine + H2O <=> L-Aspartate + Ammonia (R00485, EC 3.5.1.38). Catalysed by glutamin-(asparagin-)ase: C6570_11915, C6570_15760.
Sulfate <=> Adenylyl sulfate. ATP + Sulfate <=> Diphosphate + Adenylyl sulfate (R00529, EC 2.7.7.4). Catalysed by sulfate adenylyltransferase subunit 1: C6570_12950; sulfate adenylyltransferase subunit 2: C6570_12945.
N-Acetylornithine <=> L-Ornithine. N-Acetylornithine + H2O <=> Acetate + L-Ornithine (R00669, EC 3.5.1.16). Catalysed by acetylornithine deacetylase: argE (C6570_06330).
(S)-Lactate <=> Pyruvate. (S)-Lactate + NAD+ <=> Pyruvate + NADH + H+ (R00703, EC 1.1.1.27). Catalysed by L-lactate dehydrogenase: C6570_03785.
Ethanol <=> Acetaldehyde. Ethanol + NAD+ <=> Acetaldehyde + NADH + H+ (R00754, EC 1.1.1.1). Catalysed by S-(hydroxymethyl)glutathione dehydrogenase / alcohol dehydrogenase: C6570_03125.
5-Phosphoribosylamine <=> 5-Phospho-alpha-D-ribose 1-diphosphate. 5-Phosphoribosylamine + Diphosphate + L-Glutamate <=> L-Glutamine + 5-Phospho-alpha-D-ribose 1-diphosphate + H2O (R01072, EC 2.4.2.14). Catalysed by amidophosphoribosyltransferase: C6570_16305.
L-Leucine <=> 4-Methyl-2-oxopentanoate. L-Leucine + 2-Oxoglutarate <=> 4-Methyl-2-oxopentanoate + L-Glutamate (R01090, EC 2.6.1.42). Catalysed by branched-chain amino acid aminotransferase: C6570_02020.
Butanoyl-CoA <=> Crotonoyl-CoA. Butanoyl-CoA + FAD <=> FADH2 + Crotonoyl-CoA (R01175, EC 1.3.8.1, 1.3.8.7). Catalysed by butyryl-CoA dehydrogenase: C6570_04330; acyl-CoA dehydrogenase: C6570_01050, C6570_16240.
Apo-[acyl-carrier protein] <=> Acyl-carrier protein. CoA + Apo-[acyl-carrier protein] <=> Adenosine 3',5'-bisphosphate + Acyl-carrier protein (R01625, EC 2.7.8.7). Catalysed by holo-[acyl-carrier protein] synthase: C6570_13270.
(S)-3-Hydroxybutanoyl-CoA <=> Acetoacetyl-CoA. (S)-3-Hydroxybutanoyl-CoA + NAD+ <=> Acetoacetyl-CoA + NADH + H+ (R01975, EC 1.1.1.35). Catalysed by 3-hydroxyacyl-CoA dehydrogenase / enoyl-CoA hydratase / 3-hydroxybutyryl-CoA epimerase: C6570_01005.
N-Acetylornithine <=> N-Acetyl-L-glutamate 5-semialdehyde. N-Acetylornithine + 2-Oxoglutarate <=> N-Acetyl-L-glutamate 5-semialdehyde + L-Glutamate (R02283, EC 2.6.1.11). Catalysed by acetylornithine/N-succinyldiaminopimelate aminotransferase: C6570_12655.
(R,R)-Butane-2,3-diol <=> (R)-Acetoin. (R,R)-Butane-2,3-diol + NAD+ <=> (R)-Acetoin + NADH + H+ (R02946, EC 1.1.1.4). Catalysed by meso-butanediol dehydrogenase / (S,S)-butanediol dehydrogenase / diacetyl reductase: C6570_15240.
(S)-3-Hydroxybutanoyl-CoA <=> Crotonoyl-CoA. (S)-3-Hydroxybutanoyl-CoA <=> Crotonoyl-CoA + H2O (R03026, EC 4.2.1.17). Catalysed by enoyl-CoA hydratase: C6570_17095; 3-hydroxyacyl-CoA dehydrogenase / enoyl-CoA hydratase / 3-hydroxybutyryl-CoA epimerase: C6570_01005.
(S)-2-Methylbutanoyl-CoA <=> 2-Methylbut-2-enoyl-CoA. (S)-2-Methylbutanoyl-CoA + Acceptor <=> 2-Methylbut-2-enoyl-CoA + Reduced acceptor (R03172, EC 1.3.8.1, 1.3.8.7). Catalysed by butyryl-CoA dehydrogenase: C6570_04330; acyl-CoA dehydrogenase: C6570_01050, C6570_16240.
(S,S)-Butane-2,3-diol <=> (S)-Acetoin. (S,S)-Butane-2,3-diol + NAD+ <=> (S)-Acetoin + NADH + H+ (R03707, EC 1.1.1.76). Catalysed by meso-butanediol dehydrogenase / (S,S)-butanediol dehydrogenase / diacetyl reductase: C6570_15240.
5-Phosphoribosylamine <=> 5'-Phosphoribosylglycinamide. ATP + 5-Phosphoribosylamine + Glycine <=> ADP + Orthophosphate + 5'-Phosphoribosylglycinamide (R04144, EC 6.3.4.13). Catalysed by phosphoribosylamine---glycine ligase: C6570_13775.
5'-Phosphoribosylglycinamide <=> 5'-Phosphoribosyl-N-formylglycinamide. 10-Formyltetrahydrofolate + 5'-Phosphoribosylglycinamide <=> Tetrahydrofolate + 5'-Phosphoribosyl-N-formylglycinamide (R04325, EC 2.1.2.2). Catalysed by phosphoribosylglycinamide formyltransferase 1: C6570_08415.
5'-Phosphoribosyl-N-formylglycinamide <=> 2-(Formamido)-N1-(5'-phosphoribosyl)acetamidine. ATP + 5'-Phosphoribosyl-N-formylglycinamide + L-Glutamine + H2O <=> ADP + Orthophosphate + 2-(Formamido)-N1-(5'-phosphoribosyl)acetamidine + L-Glutamate (R04463, EC 6.3.5.3). Catalysed by phosphoribosylformylglycinamidine synthase: C6570_11930.
2-(Formamido)-N1-(5'-phosphoribosyl)acetamidine <=> Aminoimidazole ribotide. ATP + 2-(Formamido)-N1-(5'-phosphoribosyl)acetamidine <=> ADP + Orthophosphate + Aminoimidazole ribotide (R04208, EC 6.3.3.1). Catalysed by phosphoribosylformylglycinamidine cyclo-ligase: C6570_12590.
Aminoimidazole ribotide <=> 5-Carboxyamino-1-(5-phospho-D-ribosyl)imidazole. ATP + Aminoimidazole ribotide + HCO3- <=> ADP + Orthophosphate + 5-Carboxyamino-1-(5-phospho-D-ribosyl)imidazole (R07404, EC 6.3.4.18). Catalysed by 5-(carboxyamino)imidazole ribonucleotide synthase: C6570_02170.
5-Carboxyamino-1-(5-phospho-D-ribosyl)imidazole <=> 1-(5-Phospho-D-ribosyl)-5-amino-4-imidazolecarboxylate (R07405, EC 5.4.99.18). Catalysed by 5-(carboxyamino)imidazole ribonucleotide mutase: purE (C6570_02175).
1-(5-Phospho-D-ribosyl)-5-amino-4-imidazolecarboxylate <=> 1-(5'-Phosphoribosyl)-5-amino-4-(N-succinocarboxamide)-imidazole. ATP + 1-(5-Phospho-D-ribosyl)-5-amino-4-imidazolecarboxylate + L-Aspartate <=> ADP + Orthophosphate + 1-(5'-Phosphoribosyl)-5-amino-4-(N-succinocarboxamide)-imidazole (R04591, EC 6.3.2.6). Catalysed by phosphoribosylaminoimidazole-succinocarboxamide synthase: C6570_04595.
1-(5'-Phosphoribosyl)-5-amino-4-(N-succinocarboxamide)-imidazole <=> 1-(5'-Phosphoribosyl)-5-amino-4-imidazolecarboxamide. 1-(5'-Phosphoribosyl)-5-amino-4-(N-succinocarboxamide)-imidazole <=> Fumarate + 1-(5'-Phosphoribosyl)-5-amino-4-imidazolecarboxamide (R04559, EC 4.3.2.2). Catalysed by adenylosuccinate lyase: C6570_03580.
1-(5'-Phosphoribosyl)-5-amino-4-imidazolecarboxamide <=> 1-(5'-Phosphoribosyl)-5-formamido-4-imidazolecarboxamide. 10-Formyltetrahydrofolate + 1-(5'-Phosphoribosyl)-5-amino-4-imidazolecarboxamide <=> Tetrahydrofolate + 1-(5'-Phosphoribosyl)-5-formamido-4-imidazolecarboxamide (R04560, EC 2.1.2.3). Catalysed by phosphoribosylaminoimidazolecarboxamide formyltransferase / IMP cyclohydrolase: purH.
5'-Phosphoribosylglycinamide <=> 5'-Phosphoribosyl-N-formylglycinamide. Formate + ATP + 5'-Phosphoribosylglycinamide <=> ADP + Orthophosphate + 5'-Phosphoribosyl-N-formylglycinamide (R06974, EC 6.3.1.21). Catalysed by phosphoribosylglycinamide formyltransferase 2: C6570_05210.
(2S,3S)-3-Hydroxy-2-methylbutanoyl-CoA <=> 2-Methylacetoacetyl-CoA. (2S,3S)-3-Hydroxy-2-methylbutanoyl-CoA + NAD+ <=> 2-Methylacetoacetyl-CoA + NADH + H+ (R04203, EC 1.1.1.35). Catalysed by 3-hydroxyacyl-CoA dehydrogenase / enoyl-CoA hydratase / 3-hydroxybutyryl-CoA epimerase: C6570_01005.
(2S,3S)-3-Hydroxy-2-methylbutanoyl-CoA <=> 2-Methylbut-2-enoyl-CoA. (2S,3S)-3-Hydroxy-2-methylbutanoyl-CoA <=> 2-Methylbut-2-enoyl-CoA + H2O (R04204, EC 4.2.1.17). Catalysed by enoyl-CoA hydratase: C6570_17095; 3-hydroxyacyl-CoA dehydrogenase / enoyl-CoA hydratase / 3-hydroxybutyryl-CoA epimerase: C6570_01005.
2-Octaprenyl-6-methoxy-1,4-benzoquinone <=> 2-Octaprenyl-3-methyl-6-methoxy-1,4-benzoquinone. 2-Octaprenyl-6-methoxy-1,4-benzoquinone + S-Adenosyl-L-methionine <=> 2-Octaprenyl-3-methyl-6-methoxy-1,4-benzoquinone + S-Adenosyl-L-homocysteine (R04990). Catalysed by demethylmenaquinone methyltransferase / 2-methoxy-6-polyprenyl-1,4-benzoquinol methylase: C6570_14420, C6570_16750.
2-Octaprenyl-3-methyl-5-hydroxy-6-methoxy-1,4-benzoquinone <=> Ubiquinone-8. 2-Octaprenyl-3-methyl-5-hydroxy-6-methoxy-1,4-benzoquinone + S-Adenosyl-L-methionine <=> Ubiquinone-8 + S-Adenosyl-L-homocysteine (R05614, EC 2.1.1.64). Catalysed by 2-polyprenyl-6-hydroxyphenyl methylase / 3-demethylubiquinone-9 3-methyltransferase: C6570_07930.
Ethanol <=> Acetaldehyde. Ethanol + Ubiquinone <=> Acetaldehyde + Ubiquinol (R09479, EC 1.1.5.5). Catalysed by alcohol dehydrogenase (quinone), cytochrome c subunit: C6570_11945.
meso-2,3-Butanediol <=> (R)-Acetoin. meso-2,3-Butanediol + NAD+ <=> (R)-Acetoin + NADH + H+ (R10505, EC 1.1.1.-). Catalysed by meso-butanediol dehydrogenase / (S,S)-butanediol dehydrogenase / diacetyl reductase: C6570_15240.
UDP-glucose <=> D-Glucose 1-phosphate. UTP + D-Glucose 1-phosphate <=> Diphosphate + UDP-glucose (R00289, EC 2.7.7.9). Catalysed by UTP--glucose-1-phosphate uridylyltransferase: galU (C6570_15500).
D-Fructose <=> D-Fructose 6-phosphate. ATP + D-Fructose <=> ADP + D-Fructose 6-phosphate (R00760, EC 2.7.1.4). Catalysed by fructokinase: C6570_12795.
Prephytoene diphosphate <=> all-trans-Phytoene + Diphosphate (R07270, EC 2.5.1.32). Catalysed by 15-cis-phytoene synthase: hpnD.
Enzyme N6-(dihydrolipoyl)lysine + NAD+ <=> Enzyme N6-(lipoyl)lysine + NADH + H+ (R07618, EC 1.8.1.4). Catalysed by dihydrolipoyl dehydrogenase: lpdA.

## Other genes on the map
C6570_13365: phosphate acyltransferase PlsX [K03621; EC 2.3.1.274]

The pathway described above: Biosynthesis of secondary metabolites - Ottowia oryzae
KEGG pathway otk01110

## Modules complete in this genome
Valine/isoleucine biosynthesis, pyruvate => valine / 2-oxobutanoate => isoleucine (M00019)
Cysteine biosynthesis, serine => cysteine (M00021)
Shikimate pathway, phosphoenolpyruvate + erythrose-4P => chorismate (M00022)
Tryptophan biosynthesis, chorismate => tryptophan (M00023)
Phenylalanine biosynthesis, chorismate => phenylpyruvate => phenylalanine (M00024)
Riboflavin biosynthesis, plants and bacteria, GTP => riboflavin/FMN/FAD (M00125)
Histidine biosynthesis, PRPP => histidine (M00026)
Glyoxylate cycle (M00012)
Threonine biosynthesis, aspartate => homoserine => threonine (M00018)
Heme biosynthesis, plants and bacteria, glutamate => heme (M00121)
Leucine biosynthesis, 2-oxoisovalerate => 2-oxoisocaproate (M00432)
dTDP-L-Rha biosynthesis, Glc-1P => dTDP-L-Rha (M00793)
